One subsystem of AGORA2 Klebsiella pneumoniae subsp pneumoniae KPNIH14, a genome-scale metabolic model of Klebsiella pneumoniae subsp pneumoniae KPNIH14, version 2.01: 17 reactions and 22 genes.
Reactions are grouped by the subsystem they have in other AGORA2 strains.

1. 1-Phosphatidyl-1D-Myo-Inositol-3, 4-Bisphosphate 4-Phosphohydrolase, EC 3.1.3.66
   H2O + 1-phosphatidyl-1D-myo-inositol 3,4-bisphosphate(5-) -> 1-phosphatidyl-1D-myo-inositol 3-phosphate(3-) + phosphate  (cytoplasm)
   Genes: KPNIH14_RS12975

2. Phosphatidylinositol-3, 4, 5-Trisphosphate 3-Phosphatase, EC 3.1.3.67
   H2O + 1-phosphatidyl-1D-myo-inositol 3,4-bisphosphate(5-) -> 1-phosphatidyl-1D-myo-inositol 4-phosphate(3-) + phosphate  (cytoplasm)
   Genes: WP_004140335.1

3. ATP:1-phosphatidyl-1D-myo-inositol-4-phosphate 5-phosphotransferase
   ATP + 1-phosphatidyl-1D-myo-inositol 4-phosphate(3-) <-> ADP + H+ + phosphatidylinositol 4,5-bisphosphate  (cytoplasm)
   Genes: WP_002920267.1

4. Inositol-1, 3-Bisphosphate 3-Phosphatase, EC 3.1.3.64
   H2O + 1D-myo-Inositol 1,3-bisphosphate -> 1D-myo-inositol 1-phosphate(2-) + phosphate  (cytoplasm)
   Genes: WP_004140335.1

5. Myo-Inositol 1-Phosphatase, EC 3.1.3.25
   H2O + 1D-myo-inositol 1-phosphate(2-) -> myo-inositol + phosphate  (cytoplasm)
   Genes: KPNIH14_RS12370 or KPNIH14_RS22480 or KPNIH14_RS04605

6. inositol 2 dehydrogenase, EC 1.1.1.18
   myo-inositol + NAD+ -> 2-Inosose + H+ + NADH  (cytoplasm)
   Genes: KPNIH14_RS08455 or KPNIH14_RS08465 or WP_004152192.1

7. 2-Inosose dehydratase, EC 4.2.1.44
   2-Inosose -> D-2,3-Diketo 4-deoxy-epi-inositol + H2O  (cytoplasm)
   Genes: KPNIH14_RS08450 or KPNIH14_RS03590 or KPNIH14_RS10240

8. D-2,3-Diketo 4-deoxy-epi-inositol dehydratase, EC 3.7.1
   D-2,3-Diketo 4-deoxy-epi-inositol + H2O -> 2-deoxy-5-keto-D-gluconic acid + H+  (cytoplasm)
   Genes: KPNIH14_RS03605

9. 5-deoxy-glucuronate isomerase (EC 5.3.1.-), EC 5.3.1.30
   5-Deoxy glucuronic acid <-> 2-deoxy-5-keto-D-gluconic acid  (cytoplasm)
   Genes: WP_002886959.1 or KPNIH14_RS12650

10. 2-Deoxy-5-Keto-D-gluconate kinase, EC 2.7.1.92
   ATP + 2-deoxy-5-keto-D-gluconic acid -> ADP + 6-phosphonato-5-dehydro-2-deoxy-D-gluconate(3-) + H+  (cytoplasm)
   Genes: KPNIH14_RS03610 and (WP_002886959.1 or KPNIH14_RS12650)

11. 2-Deoxy-5-keto-D-gluconate 6-phosphate aldolase, EC 4.1.2.29
   6-phosphonato-5-dehydro-2-deoxy-D-gluconate(3-) -> Dihydroxyacetone phosphate + 3-oxopropanoate  (cytoplasm)

12. D-2,3-Dikety 4-deoxy-epi-inisitol dehydratase, EC 3.7.1.22
   D-2,3-Diketo 4-deoxy-epi-inositol + H2O -> 5-Deoxy glucuronic acid + H+  (cytoplasm)
   Genes: KPNIH14_RS03605 or KPNIH14_RS25525

13. Inositol-1, 4, 5-Trisphosphate 3-Kinase
   ATP + 1D-myo-inositol 1,4,5-trisphosphate(6-) -> ADP + H+ + 1D-myo-inositol 1,3,4,5-tetrakisphosphate(8-)  (cytoplasm)
   Genes: KPNIH14_RS05570 or WP_002898174.1

14. Inositol-3, 4-Bisphosphate 4-Phosphatase, EC 3.1.3.66
   H2O + 1D-myo-Inositol 3,4-bisphosphate -> 1D-myo-inositol 3-phosphate(2-) + phosphate  (cytoplasm)
   Genes: KPNIH14_RS12975

15. Myo-Inositol 3-Phosphatase, EC 3.1.3.25
   H2O + 1D-myo-inositol 3-phosphate(2-) -> myo-inositol + phosphate  (cytoplasm)
   Genes: KPNIH14_RS12370 or KPNIH14_RS22480 or KPNIH14_RS04605

16. Myo-Inositol 4-Phosphatase, EC 3.1.3.25
   H2O + 1D-myo-inositol 4-phosphate(2-) -> myo-inositol + phosphate  (cytoplasm)
   Genes: KPNIH14_RS22480 or KPNIH14_RS04605 or KPNIH14_RS12370

17. myo-Inositol-hexakisphosphate 6-phosphohydrolase
   H2O + myo-inositol hexakisphosphate(12-) <-> myo-inositol 1,3,4,5,6-pentakisphosphate(10-) + phosphate  (cytoplasm)
   Genes: KPNIH14_RS09090 or KPNIH14_RS25930 or WP_002887797.1

Genes: KPNIH14_RS08450, KPNIH14_RS03590, KPNIH14_RS10240, WP_002886959.1, KPNIH14_RS12650, KPNIH14_RS03610, KPNIH14_RS03605, KPNIH14_RS25525, KPNIH14_RS12975, WP_004140335.1, KPNIH14_RS08455, KPNIH14_RS08465, WP_004152192.1, KPNIH14_RS05570, WP_002898174.1, KPNIH14_RS12370, KPNIH14_RS22480, KPNIH14_RS04605, KPNIH14_RS09090, KPNIH14_RS25930, WP_002887797.1, WP_002920267.1

Subsystem: Inositol phosphate metabolism